One subsystem of KBase model GCF_000092405.1, a genome-scale metabolic model of Syntrophothermus lipocalidus DSM 12680: 8 reactions and 27 genes.
The model file names no subsystems; reactions are grouped by the subsystem or pathway that their identifiers have in BiGG, VMH, KEGG or MetaCyc, so a group may be only a fragment of its pathway.

1. (2S,3S)-3-hydroxy-2-methylbutanoyl-CoA:NAD+ oxidoreductase, EC 1.1.1.178, 1.1.1.35
   NAD + 2-methyl-3-hydroxy-butyryl-CoA ⇌ NADH + H+ + 2-Methylacetoacetyl-CoA  (cytosol)
   Genes: SLIP_RS10340 and SLIP_RS06130 and SLIP_RS09850 and SLIP_RS02820 and SLIP_RS02440

2. acetyl-CoA:propanoyl-CoA 2-C-acetyltransferase, EC 2.3.1.16, 2.3.1.9
   Acetyl-CoA + Propionyl-CoA ⇌ CoA + 2-Methylacetoacetyl-CoA  (cytosol)
   Genes: SLIP_RS01370 or (SLIP_RS04340 and SLIP_RS10325 and SLIP_RS09855 and SLIP_RS02810 and SLIP_RS09840 and SLIP_RS06120 and SLIP_RS02420 and SLIP_RS02325 and SLIP_RS02255)

3. L-Isoleucine:2-oxoglutarate aminotransferase, EC 2.6.1.42
   2-Oxoglutarate + L-Isoleucine ⇌ L-Glutamate + 3MOP  (cytosol)
   Genes: SLIP_RS10720

4. L-Valine:2-oxoglutarate aminotransferase, EC 2.6.1.42, 2.6.1.6
   2-Oxoglutarate + L-Valine ⇌ L-Glutamate + 3-Methyl-2-oxobutanoate  (cytosol)
   Genes: SLIP_RS10720

5. L-Leucine:2-oxoglutarate aminotransferase, EC 2.6.1.42, 2.6.1.6, 2.6.1.67
   2-Oxoglutarate + L-Leucine ⇌ L-Glutamate + 4MOP  (cytosol)
   Genes: SLIP_RS10720

6. (S)-3-Hydroxyisobutyryl-CoA hydro-lyase, EC 4.2.1.17
   H2O + Methacrylyl-CoA ⇌ (S)-3-Hydroxyisobutyryl-CoA  (cytosol)
   Genes: SLIP_RS02355 and SLIP_RS02435 and SLIP_RS09870 and SLIP_RS02825 and SLIP_RS02375 and SLIP_RS09860 and SLIP_RS10345 and SLIP_RS06110 and SLIP_RS02240 and SLIP_RS02350

7. (2S,3S)-3-Hydroxy-2-methylbutanoyl-CoA hydro-liase, EC 4.2.1.17
   2-methyl-3-hydroxy-butyryl-CoA ⇌ H2O + Tiglyl-CoA  (cytosol)
   Genes: SLIP_RS02355 and SLIP_RS02435 and SLIP_RS09870 and SLIP_RS10345 and SLIP_RS02825 and SLIP_RS09860 and SLIP_RS02375 and SLIP_RS06110 and SLIP_RS02240 and SLIP_RS02350

8. (R)-Methylmalonyl-CoA CoA-carbonylmutase, EC 5.4.99.2
   L-methylmalonyl-CoA ⇌ Succinyl-CoA  (cytosol)
   Genes: SLIP_RS03735

Subsystem: Valine, leucine and isoleucine degradation